One subsystem of 1496.2554.PATRIC.KEGGprot.bhi (csbl/cdifficile_diet_interactions), a genome-scale metabolic model of an organism or community that the file does not name: 15 reactions and 28 genes.
The model file names no subsystems; reactions are grouped by the subsystem or pathway that their identifiers have in BiGG, VMH, KEGG or MetaCyc, so a group may be only a fragment of its pathway.
The model names genes by KEGG entries, such as cdf:CD630_13390. These are probably homologs, not this organism's own genes.

reaction | equation | compartment | EC | gene rule | PMID
Tyrosine Transaminase | L-Tyrosine + 2-Oxoglutarate <-> p-hydroxyphenylpyruvate + L-Glutamate | cytosol | 2.6.1.1, 2.6.1.5, 2.6.1.57 | cdf:CD630_13390 or cdf:CD630_23820 or cdf:CD630_01070 or pdc:CDIF630_03092 or cdf:CD630_22000 or mdv:C5Q96_00430 or cdf:CD630_15490 or tep:TepRe1_2041 | -
4-Hydroxyphenylpyruvate-Dioxygenase-Rxn.E | O2 + p-hydroxyphenylpyruvate -> Homogentisate + CO2 | cytosol | 1.13.11.27 | eta:ETA_15010 | -
R08774 | 2-Polyprenyl-6-methoxy-1,4-benzoquinone + S-Adenosyl-L-methionine <-> 2-Polyprenyl-3-methyl-6-methoxy-1,4-benzoquinone + S-Adenosyl-homocysteine + H+ | cytosol | 2.1.1.201 | ppac:PAP_00210 or seon:BWZ22_11925 or sali:L593_04045 or abat:CFX1CAM_1193 | -
S-Adenosyl-L-Methione:Demethylmenaquinone Methyltransferase | 2dmmq7 + S-Adenosyl-L-methionine <-> S-Adenosyl-homocysteine + H+ + mql7 | cytosol | 2.1.1.163 | ppac:PAP_00210 or seon:BWZ22_11925 or sali:L593_04045 or abat:CFX1CAM_1193 | -
S-adenosyl-L-methione:demethylmenaquinol methyltransferase | Demethylmenaquinol + S-Adenosyl-L-methionine <-> S-Adenosyl-homocysteine + H+ + Menaquinol | cytosol | 2.1.1.163 | ppac:PAP_00210 or seon:BWZ22_11925 or sali:L593_04045 or abat:CFX1CAM_1193 | -
R05614 | 2-Octaprenyl-3-methyl-5-hydroxy-6-methoxy-1,4-benzoquinone + S-Adenosyl-L-methionine <-> Ubiquinone-8 + S-Adenosyl-homocysteine + 3 H+ | cytosol | 2.1.1.64 | bsaf:BSL056_18985 or abao:BEQ56_10890 or caci:CLOAM1842 or dmz:X794_02625 | -
S-Adenosyl-L-Methionine:3-(All-Trans-Octaprenyl)Benzene-1,2-Diol 2-O-Methyltransferase | 2-Octaprenyl-6-hydroxyphenol + S-Adenosyl-L-methionine <-> 2-Octaprenyl-6-methoxyphenol + S-Adenosyl-homocysteine + H+ | cytosol | 2.1.1.222 | bsaf:BSL056_18985 or abao:BEQ56_10890 or caci:CLOAM1842 or dmz:X794_02625 | -
S-Adenosyl-L-Methionine:3-Polyprenylcatechol 1-O-Methyltransferase; | 3-Polyprenylcatechol + S-Adenosyl-L-methionine <-> 2-Polyprenyl-6-methoxyphenol + S-Adenosyl-homocysteine + H+ | cytosol | 2.1.1.-, 2.1.1.222 | bsaf:BSL056_18985 or abao:BEQ56_10890 or caci:CLOAM1842 or dmz:X794_02625 | -
R08781 | 2-Polyprenyl-3-methyl-5-hydroxy-6-methoxy-1,4-benzoquinone + S-Adenosyl-L-methionine <-> Q + S-Adenosyl-homocysteine | cytosol | 2.1.1.114, 2.1.1.64 | bsaf:BSL056_18985 or abao:BEQ56_10890 or caci:CLOAM1842 or dmz:X794_02625 | -
Nadh:Menaquinone Oxidoreductase | mql7 + NADH + H+ <-> Menaquinol + NAD | cytosol | 1.6.5.2 | rpj:N234_36945 or cdc:CD196_1330 or dto:TOL2_C35980 or dwd:DSCW_49790 or bbp:BBPR_1114 or cdf:CD630_08100 or mhi:Mhar_2273 or dat:HRM2_16600 | -
rxn03397_c | 2-Octaprenyl-6-methoxy-1,4-benzoquinone + S-Adenosyl-L-methionine -> 2-Octaprenyl-3-methyl-6-methoxy-1,4-benzoquinone + S-Adenosyl-homocysteine + H+ | cytosol | 2.1.1.201 | ppac:PAP_00210 or seon:BWZ22_11925 or sali:L593_04045 or abat:CFX1CAM_1193 | -
rxn04674 | Demethylphylloquinone + S-Adenosyl-L-methionine -> Vitamin K1 + S-Adenosyl-homocysteine + H+ | cytosol | 2.1.1.163 | ppac:PAP_00210 or seon:BWZ22_11925 or sali:L593_04045 or abat:CFX1CAM_1193 | -
4-hydroxy-3-polyprenylbenzoate carboxy-lyase | 2-Polyprenylphenol + CO2 <-> 4-Hydroxy-3-polyprenylbenzoate + H+ | cytosol | 4.1.1.- | din:Selin_2041 | -
RXN-2562 | delta-Tocopherol + S-Adenosyl-L-methionine -> beta-Tocopherol + S-Adenosyl-homocysteine + H+ | cytosol | 2.1.1.95 | plp:Ple7327_2620 or syp:SYNPCC7002_A1791 | -
S-adenosyl-L-methionine:gamma-tocopherol 5-O-methyltransferase | gamma-Tocopherol + S-Adenosyl-L-methionine -> Vitamin E + S-Adenosyl-homocysteine + H+ | cytosol | 2.1.1.95 | plp:Ple7327_2620 or syp:SYNPCC7002_A1791 | -

Subsystem: Ubiquinone and other terpenoid-quinone biosynthesis